Other Amino Acid Metabolism in an organism or community that the file does not name
Subsystem of SRR9222073.asm1 (Gibbons-Lab/2021_microbiome_course_data), a genome-scale metabolic model of an organism or community that the file does not name. It holds 4 reactions and 3 genes.
The model file names no subsystems; reactions are grouped by the subsystem or pathway that their identifiers have in BiGG, VMH, KEGG or MetaCyc, so a group may be only a fragment of its pathway.

1. 4 acetamidobutyrate deacetylase (AABTN), EC 3.5.1.63
   4 Acetamidobutanoate + H2O -> 4-Aminobutanoate + Acetate  (cytosol)

2. Choline dehydrogenase (CHOLD), EC 1.1.1.1
   Choline + NAD+ -> Betaine aldehyde + H+ + NADH  (cytosol)
   Genes: k79_80_55 or k79_87_28

3. D amino acid oxidase (DALAOX), EC 1.4.3.19, 1.4.3.3
   D-Alanine + H2O + O2 -> Hydrogen peroxide + Ammonium + Pyruvate  (cytosol)
   Genes: k79_59_15

4. NH4OH dissociation (NH4OHDs)
   H+ + Ammonium hydroxide <-> H2O + Ammonium  (cytosol)